A KEGG organism pathway
Organism: Bacillus thuringiensis BMB171 (Prokaryotes > Bacteria > Bacilli > Bacillus)
Projected from a reference pathway through KEGG orthologs, so not all of it need apply to this organism.

Reaction sequence 1
(1) Malonyl-[acyl-carrier protein] => Malonyl-[acp] methyl ester. S-Adenosyl-L-methionine + Malonyl-[acyl-carrier protein] <=> S-Adenosyl-L-homocysteine + Malonyl-[acp] methyl ester (R09543, EC 2.1.1.197). Catalysed by malonyl-CoA O-methyltransferase: BMB171_C3781.
(2) Malonyl-[acp] methyl ester => 3-Ketoglutaryl-[acp] methyl ester. Malonyl-[acp] methyl ester + Malonyl-[acyl-carrier protein] <=> 3-Ketoglutaryl-[acp] methyl ester + CO2 + Acyl-carrier protein (R10115, EC 2.3.1.179). Catalysed by 3-oxoacyl-[acyl-carrier-protein] synthase II: fabF (BMB171_C1035), BMB171_P0167.
(3) 3-Ketoglutaryl-[acp] methyl ester => 3-Hydroxyglutaryl-[acp] methyl ester. 3-Ketoglutaryl-[acp] methyl ester + NADPH + H+ <=> 3-Hydroxyglutaryl-[acp] methyl ester + NADP+ (R10116, EC 1.1.1.100). Catalysed by 3-oxoacyl-[acyl-carrier protein] reductase: BMB171_C0158, BMB171_C1641, BMB171_C2872, BMB171_C3013, fabG (BMB171_C3230), fabG (BMB171_C3454), fabG (BMB171_C3516), fabG (BMB171_C4264).
(4) 3-Hydroxyglutaryl-[acp] methyl ester => Enoylglutaryl-[acp] methyl ester. 3-Hydroxyglutaryl-[acp] methyl ester <=> Enoylglutaryl-[acp] methyl ester + H2O (R10117, EC 4.2.1.59). Catalysed by 3-hydroxyacyl-[acyl-carrier-protein] dehydratase: BMB171_C2603, fabZ (BMB171_C4879).
(5) Enoylglutaryl-[acp] methyl ester => Glutaryl-[acp] methyl ester. Enoylglutaryl-[acp] methyl ester + NADPH + H+ <=> Glutaryl-[acp] methyl ester + NADP+ (R10118, EC 1.3.1.10). Catalysed by enoyl-[acyl-carrier protein] reductase I: fabI (BMB171_C1076).
(6) Glutaryl-[acp] methyl ester => 3-Ketopimeloyl-[acp] methyl ester. Glutaryl-[acp] methyl ester + Malonyl-[acyl-carrier protein] <=> 3-Ketopimeloyl-[acp] methyl ester + CO2 + Acyl-carrier protein (R10119, EC 2.3.1.179). Catalysed by 3-oxoacyl-[acyl-carrier-protein] synthase II: fabF, BMB171_P0167.
(7) 3-Ketopimeloyl-[acp] methyl ester => 3-Hydroxypimeloyl-[acp] methyl ester. 3-Ketopimeloyl-[acp] methyl ester + NADPH + H+ <=> 3-Hydroxypimeloyl-[acp] methyl ester + NADP+ (R10120, EC 1.1.1.100). Catalysed by 3-oxoacyl-[acyl-carrier protein] reductase: BMB171_C0158, BMB171_C1641, BMB171_C2872, BMB171_C3013, fabG.
(8) 3-Hydroxypimeloyl-[acp] methyl ester => Enoylpimeloyl-[acp] methyl ester. 3-Hydroxypimeloyl-[acp] methyl ester <=> Enoylpimeloyl-[acp] methyl ester + H2O (R10121, EC 4.2.1.59). Catalysed by 3-hydroxyacyl-[acyl-carrier-protein] dehydratase: BMB171_C2603, fabZ.
(9) Enoylpimeloyl-[acp] methyl ester => Pimeloyl-[acyl-carrier protein] methyl ester. Enoylpimeloyl-[acp] methyl ester + NADPH + H+ <=> Pimeloyl-[acyl-carrier protein] methyl ester + NADP+ (R10122, EC 1.3.1.10). Catalysed by enoyl-[acyl-carrier protein] reductase I: fabI.
(10) Pimeloyl-[acyl-carrier protein] methyl ester => Pimeloyl-[acyl-carrier protein]. Pimeloyl-[acyl-carrier protein] methyl ester + H2O <=> Pimeloyl-[acyl-carrier protein] + Methanol (R09725, EC 3.1.1.85). Catalysed by pimeloyl-[acyl-carrier protein] methyl ester esterase: BMB171_C3782.

Reaction sequence 2
(1) Pimeloyl-[acyl-carrier protein] => 8-Amino-7-oxononanoate. Pimeloyl-[acyl-carrier protein] + L-Alanine <=> 8-Amino-7-oxononanoate + Acyl-carrier protein + CO2 (R10124, EC 2.3.1.47). Catalysed by 8-amino-7-oxononanoate synthase: bioF (BMB171_C3783).
(2) New starting compound: Pimeloyl-CoA => 8-Amino-7-oxononanoate. Pimeloyl-CoA + L-Alanine <=> 8-Amino-7-oxononanoate + CoA + CO2 (R03210, EC 2.3.1.47). Catalysed by 8-amino-7-oxononanoate synthase: bioF.
(3) 8-Amino-7-oxononanoate => 7,8-Diaminononanoate. S-Adenosyl-L-methionine + 8-Amino-7-oxononanoate <=> S-Adenosyl-4-methylthio-2-oxobutanoate + 7,8-Diaminononanoate (R03231, EC 2.6.1.62). Catalysed by adenosylmethionine---8-amino-7-oxononanoate aminotransferase: bioA (BMB171_C3785).
(4) 7,8-Diaminononanoate => Dethiobiotin. ATP + 7,8-Diaminononanoate + CO2 <=> ADP + Orthophosphate + Dethiobiotin (R03182, EC 6.3.3.3). Catalysed by dethiobiotin synthetase: bioD (BMB171_C3784).
(5) Dethiobiotin => Biotin. Dethiobiotin + Sulfur donor + 2 S-Adenosyl-L-methionine + 2 e- + 2 H+ <=> Biotin + 2 L-Methionine + 2 5'-Deoxyadenosine (R01078, EC 2.8.1.6). Catalysed by biotin synthase: bioB (BMB171_C3780).

Further reactions
8-Amino-7-(carboxyamino)nonanoate => Dethiobiotin. 8-Amino-7-(carboxyamino)nonanoate + ATP <=> Dethiobiotin + ADP + Orthophosphate (R12934, EC 6.3.3.3). Catalysed by dethiobiotin synthetase: bioD.
Biotin => Biotinyl-5'-AMP. ATP + Biotin <=> Diphosphate + Biotinyl-5'-AMP (R01074, EC 6.3.4.15). Catalysed by BirA family transcriptional regulator, biotin operon repressor / biotin---[acetyl-CoA-carboxylase] ligase: birA (BMB171_C1370).
Biotinyl-5'-AMP => Holo-[carboxylase]. Biotinyl-5'-AMP + Apo-[carboxylase] <=> AMP + Holo-[carboxylase] (R05145, EC 6.3.4.15). Catalysed by BirA family transcriptional regulator, biotin operon repressor / biotin---[acetyl-CoA-carboxylase] ligase: birA.

The pathway described above: Biotin metabolism - Bacillus thuringiensis BMB171
KEGG pathway btb00780
Class: Metabolism > Metabolism of cofactors and vitamins

Biotin (vitamin H or vitamin B7) is the essential cofactor of biotin-dependent carboxylases, such as pyruvate carboxylase and acetyl-CoA carboxylase. Mammals cannot synthesize biotin, while in bacteria, fungi, and plants it is synthesized from pimelate thioester through different pathways. In E. coli and many organisms, pimelate thioester is derived from malonyl-ACP. The pathway starts with the methylation to malonyl-ACP methyl ester, followed by the fatty acid chain elongation cycle to form pimeloyl-ACP methyl ester, which is then demethylated to form pimeloyl-ACP. Pimeloyl-ACP is converted to biotin through the final four steps in the biotin bicyclic ring assembly, which are conserved among biotin-producing organisms. In B. subtilis, biotin is derived from pimeloyl-ACP formed by oxidative cleavage of long-chain acyl-ACPs. Some bacteria synthesize biotin from pimeloyl-CoA derived from pimelate. Biotin is covalently attached to biotin-dependent carboxylase by biotin protein ligase, also known as holocarboxylase synthase in mammals, to form an active holocarboxylase. After degradation of the biotinylated carboxylase into biocytin, it is further degraded by biotinidase to release free biotin, which is recycled in holocarboxylase synthesis. Biotin is catabolized by beta-oxidation of the valeric acid side chain or oxidation of sulfur in the heterocyclic ring.

Modules complete in this genome
Biotin biosynthesis, pimeloyl-ACP/CoA => biotin (M00123)
Pimeloyl-ACP biosynthesis, BioC-BioH pathway, malonyl-ACP => pimeloyl-ACP (M00572)
